Cardiolipin Biosynthesis CL(i-14:0/i-15:0/a-25:0/i-15:0)[rac] (SMP0435020)

Organism: Homo sapiens
Category: Metabolite Pathway / Metabolic

Summary:
Cardiolipin (CL) is an important component of the inner mitochondrial membrane where it constitutes about 20% of the total lipid composition. It is essential for the optimal function of numerous enzymes that are involved in mitochondrial energy metabolism (Wikipedia). Cardiolipin biosynthesis occurs mainly in the mitochondria, but there also exists an alternative synthesis route for CDP-diacylglycerol that takes place in the endoplasmic reticulum. This second route may supplement this pathway. All membrane-localized enzymes are coloured dark green in the image. First, dihydroxyacetone phosphate (or glycerone phosphate) from glycolysis is used by the cytosolic enzyme glycerol-3-phosphate dehydrogenase [NAD(+)] to synthesize sn-glycerol 3-phosphate. Second, the mitochondrial outer membrane enzyme glycerol-3-phosphate acyltransferase esterifies an acyl-group to the sn-1 position of sn-glycerol 3-phosphate to form 1-acyl-sn-glycerol 3-phosphate (lysophosphatidic acid or LPA). Third, the enzyme 1-acyl-sn-glycerol-3-phosphate acyltransferase converts LPA into phosphatidic acid (PA or 1,2-diacyl-sn-glycerol 3-phosphate) by esterifying an acyl-group to the sn-2 position of the glycerol backbone. PA is then transferred to the inner mitochondrial membrane to continue cardiolipin synthesis. Fourth, magnesium-dependent phosphatidate cytidylyltransferase catalyzes the conversion of PA into CDP-diacylglycerol. Fifth, CDP-diacylglycerol--glycerol-3-phosphate 3-phosphatidyltransferase synthesizes phosphatidylglycerophosphate (PGP). Sixth, phosphatidylglycerophosphatase and protein-tyrosine phosphatase dephosphorylates PGP to form phosphatidylglycerol (PG). Last, cardiolipin synthase catalyzes the synthesis of cardiolipin by transferring a phosphatidyl group from a second CDP-diacylglycerol to PG. It requires a divalent metal cation cofactor.

Reactions among these elements:
1. Dihydroxyacetone phosphate + NADH => Glycerol 3-phosphate + NAD; enzyme: Glycerol-3-phosphate dehydrogenase [NAD(+)], cytoplasmic (GPD1)
2. Isotetradecanoyl-CoA + Glycerol 3-phosphate => Coenzyme A + LysoPA(i-14:0/0:0); enzyme: Glycerol-3-phosphate acyltransferase (GPAM)
3. LysoPA(i-14:0/0:0) + Isopentadecanoyl-CoA => PA(i-14:0/i-15:0) + Coenzyme A; enzyme: 1-Acyl-sn-glycerol-3-phosphate acyltransferase epsilon (AGPAT5)
4. Cytidine triphosphate + PA(i-14:0/i-15:0) => Pyrophosphate + CDP-DG(i-14:0/i-15:0); enzyme: Phosphatidate cytidylyltransferase 2 (CDS2)
5. CDP-DG(i-14:0/i-15:0) + Glycerol 3-phosphate => PGP(i-14:0/i-15:0) + Cytidine monophosphate; enzyme: CDP-diacylglycerol--glycerol-3-phosphate 3-phosphatidyltransferase, mitochondrial (PGS1)

Proteins:
Glycerol-3-phosphate dehydrogenase [NAD(+)], cytoplasmic (GPD1, P21695); 1-Acyl-sn-glycerol-3-phosphate acyltransferase epsilon (AGPAT5, Q9NUQ2); Phosphatidate cytidylyltransferase 2 (CDS2, O95674); CDP-diacylglycerol--glycerol-3-phosphate 3-phosphatidyltransferase, mitochondrial (PGS1, Q32NB8); Phosphatidylglycerophosphatase and protein-tyrosine phosphatase 1 (PTPMT1, Q8WUK0); Cardiolipin synthase (CRLS1, Q9UJA2); Glycerol-3-phosphate acyltransferase

Genes in the diagram:
GPAM

Metabolites:
CDP-DG(a-25:0/i-15:0); CDP-DG(i-14:0/i-15:0); Coenzyme A; Cytidine monophosphate; Cytidine triphosphate; Dihydroxyacetone phosphate; Glycerol 3-phosphate; Hydrogen Ion; Isopentadecanoyl-CoA; Isotetradecanoyl-CoA; LysoPA(i-14:0/0:0); NAD; NADH; PA(i-14:0/i-15:0); PG(16:0/16:0); PGP(i-14:0/i-15:0); Phosphate; Pyrophosphate; Water

References:
PMID 16678169, PMID 21173190, PMID 22409430, PMID 18238778, PMID 16460752, PMID 24549054, PMID 7772607, PMID 14702039, PMID 17974005